One subsystem of AGORA2 Mycobacterium abscessus 5S 0817, a genome-scale metabolic model of Mycobacterium abscessus 5S 0817, version 2.01: 17 reactions and 17 genes.
Reactions are grouped by the subsystem they have in other AGORA2 strains.

1. L-aspartate oxidase, EC 1.4.3.16
   L-aspartate + Water + O2 => Hydrogen peroxide + Ammonium + Oxaloacetate  (cytoplasm)
   Genes: HJ75_RS00105

2. L-aspartate oxidase, EC 1.4.3.16
   L-aspartate + Fumarate => proton + Iminoaspartate + Succinate  (cytoplasm)

3. quinolinate synthase, EC 4.1.99.-
   Dihydroxyacetone phosphate + Iminoaspartate => 2 Water + hydrogenphosphate + quinolinate(2-)  (cytoplasm)
   Genes: 1001735.3.5210.peg

4. Nicotinate-Nucleotide Diphosphorylase (Carboxylating), EC 2.4.2.19
   2 proton + 5-Phospho-alpha-D-ribose 1-diphosphate + quinolinate(2-) => Carbon dioxide + Nicotinate D-ribonucleotide + Diphosphate  (cytoplasm)
   Genes: 1001735.3.5212.peg

5. Nicotinate-Nucleotide Adenylyltransferase, EC 2.7.7.1, 2.7.7.18
   ATP + proton + Nicotinate D-ribonucleotide => Deamino-NAD+ + Diphosphate  (cytoplasm)
   Genes: 1001735.3.633_4.peg

6. NAD synthase (nh3), EC 6.3.1.5, 6.3.5.1
   ATP + Deamino-NAD+ + Ammonium => AMP + proton + Nicotinamide adenine dinucleotide + Diphosphate  (cytoplasm)
   Genes: 1001735.3.2205.peg

7. Nicotinate-nucleotide dimethylbenzimidazole phosphoribosyltransferase, EC 2.4.2.21
   5,6-Dimethylbenzimidazole + Nicotinate D-ribonucleotide => N1-(5-Phospho-alpha-D-ribosyl)-5,6-dimethylbenzimidazole + proton + Nicotinate  (cytoplasm)
   Genes: HJ75_RS21060

8. NAPRTase, EC 2.4.2.11
   proton + Nicotinate + 5-Phospho-alpha-D-ribose 1-diphosphate => Nicotinate D-ribonucleotide + Diphosphate  (cytoplasm)
   Genes: HJ75_RS23115

9. nucleotide phosphatase, EC 2.4.2.1
   proton + Nicotinate + alpha-D-Ribose 1-phosphate <=> Nicotinate D-ribonucleoside + hydrogenphosphate  (cytoplasm)
   Genes: HJ75_RS13195

10. L-aspartate oxidase, EC 1.4.3.16
   L-aspartate + O2 => Hydrogen peroxide + proton + Iminoaspartate  (cytoplasm)
   Genes: 1001735.3.5211.peg

11. NAD Kinase, EC 2.7.1.23
   ATP + Nicotinamide adenine dinucleotide => ADP + proton + Nicotinamide adenine dinucleotide phosphate  (cytoplasm)
   Genes: HJ75_RS19360

12. NAD kinase (dTTP), EC 2.7.1.23
   dTTP + Nicotinamide adenine dinucleotide => dTDP + proton + Nicotinamide adenine dinucleotide phosphate  (cytoplasm)
   Genes: HJ75_RS19360

13. Purine-Nucleoside Phosphorylase, EC 2.4.2.-, 2.4.2.1
   hydrogenphosphate + N-Ribosylnicotinamide <=> proton + Nicotinamide + alpha-D-Ribose 1-phosphate  (cytoplasm)
   Genes: HJ75_RS13195

14. Nicotinamide Ribotide (NMN) Synthetase, EC 2.4.2.12
   proton + Nicotinamide + 5-Phospho-alpha-D-ribose 1-diphosphate => NMN + Diphosphate  (cytoplasm)
   Genes: HJ75_RS01635

15. nicotinamidase, EC 3.5.1.19
   Water + Nicotinamide => Nicotinate + Ammonium  (cytoplasm)
   Genes: HJ75_RS21640 or HJ75_RS23125 or HJ75_RS18455

16. NAD(P) transhydrogenase (B-specific), EC 1.6.1.1
   Nicotinamide adenine dinucleotide + Nicotinamide adenine dinucleotide phosphate - reduced <=> Nicotinamide adenine dinucleotide - reduced + Nicotinamide adenine dinucleotide phosphate  (cytoplasm)
   Genes: HJ75_RS16655 or HJ75_RS08540 or HJ75_RS08545

17. NAD(P) transhydrogenase, EC 1.6.1.1
   2 proton [extracellular] + Nicotinamide adenine dinucleotide - reduced [cytoplasm] + Nicotinamide adenine dinucleotide phosphate [cytoplasm] => 2 proton [cytoplasm] + Nicotinamide adenine dinucleotide [cytoplasm] + Nicotinamide adenine dinucleotide phosphate - reduced [cytoplasm]
   Genes: (HJ75_RS08545 and HJ75_RS08540) or HJ75_RS16655

Genes: HJ75_RS00105, 1001735.3.5211.peg, HJ75_RS19360, 1001735.3.2205.peg, HJ75_RS23115, HJ75_RS01635, HJ75_RS21640, HJ75_RS23125, HJ75_RS18455, 1001735.3.633_4.peg, HJ75_RS21060, 1001735.3.5212.peg, HJ75_RS13195, 1001735.3.5210.peg, HJ75_RS16655, HJ75_RS08540, HJ75_RS08545

Subsystem: NAD metabolism